SRR9206466.asm1 (Gibbons-Lab/2021_microbiome_course_data): Murein Recycling
Organism: an organism or community that the file does not name
26 reactions and 13 genes.
The model file names no subsystems; reactions are grouped by the subsystem or pathway that their identifiers have in BiGG, VMH, KEGG or MetaCyc, so a group may be only a fragment of its pathway.

reaction | equation | compartment | EC | gene rule | PMID
LALGP: L-alanyl-gamma-L-glutamate peptidase | L-alanine-L-glutamate + H2O -> L-Alanine + L-Glutamate | cytosol | 3.4.13.18 | k141_1125_60 | -
MDDEP3pp: Murein D,D-endopeptidase (murein5px4p) (periplasm) | H2O + Two disacharide linked murein units, pentapeptide crosslinked tetrapeptide (A2pm->D-ala) (middle of chain) -> Two linked disacharide pentapeptide and tetrapeptide murein units (uncrosslinked, middle of chain) | periplasm | - | k141_992_63 | -
MDDEP4pp: Murein D,D-endopeptidase (murein4px4px4p) (periplasm) | H2O + Three disacharide linked murein units (tetrapeptide crosslinked tetrapeptide (A2pm->D-ala) & tetrapeptide corsslinked tetrapeptide (A2pm->D-ala)) (middle of chain) -> Three disacharide linked murein units (tetrapeptide crosslinked tetrapeptide (A2pm->D-ala), one uncrosslinked tetrapaptide) (middle of chain) | periplasm | - | k141_992_63 | -
MLTGY4pp: Murein lytic transglycosylase (murein4px4p4p) (periplasm) | Three disacharide linked murein units (tetrapeptide crosslinked tetrapeptide (A2pm->D-ala), one uncrosslinked tetrapaptide) (middle of chain) -> N-Acetyl-D-glucosamine(anhydrous)N-Acetylmuramyl-tetrapeptide + Two disacharide linked murein units, tetrapeptide corsslinked tetrapeptide (A2pm->D-ala) (middle of chain) | periplasm | - | k141_959_166 | -
AGM4PApp: N-Acetyl-D-glucosamine(anhydrous)N-Acetylmuramyl-tetrapeptide amidase (periplasm) | N-Acetyl-D-glucosamine(anhydrous)N-Acetylmuramyl-tetrapeptide + H2O -> L-alanine-D-glutamate-meso-2,6-diaminoheptanedioate-D-alanine + N-Acetyl-D-glucosamine(anhydrous)N-Acetylmuramic acid | periplasm | - | k141_223_26 | -
4PEPTabcpp: Tetrapeptide (LalaDgluMdapDala) transport via ABC system (periplasm) | L-alanine-D-glutamate-meso-2,6-diaminoheptanedioate-D-alanine [periplasm] + ATP [cytosol] + H2O [cytosol] -> L-alanine-D-glutamate-meso-2,6-diaminoheptanedioate-D-alanine [cytosol] + ADP [cytosol] + H+ [cytosol] + Phosphate [cytosol] | several | - | - | -
4PCP: Tetrapeptide L,D-carboxypeptidase | L-alanine-D-glutamate-meso-2,6-diaminoheptanedioate-D-alanine + H2O -> L-alanine-D-glutamate-meso-2,6-diaminoheptanedioate + D-Alanine | cytosol | - | k141_1004_40 | -
UM3PL: UDP-N-acetylmuramate:L-alanyl-gamma-D-glutamyl-meso-diaminopimelate ligase | L-alanine-D-glutamate-meso-2,6-diaminoheptanedioate + ATP + UDP-N-acetylmuramate -> ADP + H+ + Phosphate + UDP-N-acetylmuramoyl-L-alanyl-D-gamma-glutamyl-meso-2,6-diaminopimelate | cytosol | - | k141_1144_190 | -
UM4PL: UDP-N-acetylmuramate:L-alanyl-gamma-D-glutamyl-meso-diaminopimelate-D-alanine ligase | L-alanine-D-glutamate-meso-2,6-diaminoheptanedioate-D-alanine + ATP + UDP-N-acetylmuramate -> ADP + H+ + Phosphate + UDP-N-acetylmuramoyl-L-alanyl-D-gamma-glutamyl-meso-2,6-diaminopimelate-D-alanine | cytosol | - | k141_1144_190 | -
UM4PCP: UDP-N-acetylmuramoyl-L-alanyl-D-gamma-glutamyl-meso-2,6-diaminopimelate-D-alanine L,D-carboxypeptidase | H2O + UDP-N-acetylmuramoyl-L-alanyl-D-gamma-glutamyl-meso-2,6-diaminopimelate-D-alanine -> D-Alanine + UDP-N-acetylmuramoyl-L-alanyl-D-gamma-glutamyl-meso-2,6-diaminopimelate | cytosol | - | k141_1004_40 | -
AGM4Pt2pp: GlcNAc-anhMurNAc tetrapeptide transport in via proton symport (periplasm) | N-Acetyl-D-glucosamine(anhydrous)N-Acetylmuramyl-tetrapeptide [periplasm] + H+ [periplasm] -> N-Acetyl-D-glucosamine(anhydrous)N-Acetylmuramyl-tetrapeptide [cytosol] + H+ [cytosol] | several | - | - | -
AGM4PA: N-Acetyl-D-glucosamine(anhydrous)N-Acetylmuramyl-tetrapeptide amidase | N-Acetyl-D-glucosamine(anhydrous)N-Acetylmuramyl-tetrapeptide + H2O -> L-alanine-D-glutamate-meso-2,6-diaminoheptanedioate-D-alanine + N-Acetyl-D-glucosamine(anhydrous)N-Acetylmuramic acid | cytosol | - | - | -
AGMH: N-Acetyl-D-glucosamine(anhydrous)N-Acetylmuramyl beta -1,4-N-acetylglucosaminidase | N-Acetyl-D-glucosamine(anhydrous)N-Acetylmuramic acid + H2O -> N-Acetyl-D-glucosamine + 1,6-anhydrous-N-Acetylmuramate | cytosol | - | k141_288_13 or k141_466_2 or k141_703_1 | -
ACGAMK: N-acetylglucosamine kinase | N-Acetyl-D-glucosamine + ATP -> N-Acetyl-D-glucosamine 6-phosphate + ADP + H+ | cytosol | 2.7.1.59 | k141_962_2 | -
ANHMK: 1,6-anhydrous-N-Acetylmuramate kinase | 1,6-anhydrous-N-Acetylmuramate + ATP + H2O -> N-acetylmuramate 6-phosphate + ADP + H+ | cytosol | - | - | -
AGM4PCP: N-Acetyl-D-glucosamine(anhydrous)N-Acetylmuramyl-tetrapeptide L,D-carboxypeptidase | N-Acetyl-D-glucosamine(anhydrous)N-Acetylmuramyl-tetrapeptide + H2O -> D-Alanine + N-Acetyl-D-glucosamine(anhydrous)N-Acetylmuramyl-tripeptide | cytosol | - | k141_1004_40 | -
AGM3PH: N-Acetyl-D-glucosamine(anhydrous)N-Acetylmuramyl-tripeptide beta -1,4-N-acetylglucosaminidase | N-Acetyl-D-glucosamine(anhydrous)N-Acetylmuramyl-tripeptide + H2O -> N-Acetyl-D-glucosamine + 1,6-anhydrous-N-Acetylmuramyl-tripeptide | cytosol | - | k141_288_13 or k141_466_2 or k141_703_1 | -
AM3PA: Anhydrous-N-Acetylmuramyl-tripeptide amidase | 1,6-anhydrous-N-Acetylmuramyl-tripeptide + H2O -> L-alanine-D-glutamate-meso-2,6-diaminoheptanedioate + 1,6-anhydrous-N-Acetylmuramate | cytosol | - | - | -
AGM4PH: N-Acetyl-D-glucosamine(anhydrous)N-Acetylmuramyl-tetrapeptide beta -1,4-N-acetylglucosaminidase | N-Acetyl-D-glucosamine(anhydrous)N-Acetylmuramyl-tetrapeptide + H2O -> N-Acetyl-D-glucosamine + 1,6-anhydrous-N-Acetylmuramyl-tetrapeptide | cytosol | - | k141_288_13 or k141_466_2 or k141_703_1 | -
AM4PCP: Anhydrous-N-Acetylmuramyl-tetrapeptide L,D-carboxypeptidase | 1,6-anhydrous-N-Acetylmuramyl-tetrapeptide + H2O -> D-Alanine + 1,6-anhydrous-N-Acetylmuramyl-tripeptide | cytosol | - | k141_1004_40 | -
MDDEP1pp: Murein D,D-endopeptidase (murein4px4p) (periplasm) | H2O + Two disacharide linked murein units, tetrapeptide corsslinked tetrapeptide (A2pm->D-ala) (middle of chain) -> Two linked disacharide tetrapeptide murein units (uncrosslinked, middle of chain) | periplasm | - | k141_992_63 | -
MLTGY1pp: Murein lytic transglycosylase (murein4p4p) (periplasm) | Two linked disacharide tetrapeptide murein units (uncrosslinked, middle of chain) -> 2 N-Acetyl-D-glucosamine(anhydrous)N-Acetylmuramyl-tetrapeptide | periplasm | - | k141_959_166 | -
MLDEP2pp: Murein L,D-endopeptidase (murein5px3p) (periplasm) | H2O + Two disacharide linked murein units, pentapeptide corsslinked tripeptide (A2pm->A2pm) (middle of chain) -> Two linked disacharide pentapeptide and tripeptide murein units (uncrosslinked, middle of chain) | periplasm | - | k141_1125_181 or k141_1144_378 or k141_1177_123 | -
MLTGY2pp: Murein lytic transglycosylase (murein4p3p) (periplasm) | Two linked disacharide tetrapeptide and tripeptide murein units (uncrosslinked, middle of chain) -> N-Acetyl-D-glucosamine(anhydrous)N-Acetylmuramyl-tripeptide + N-Acetyl-D-glucosamine(anhydrous)N-Acetylmuramyl-tetrapeptide | periplasm | - | k141_959_166 | -
AGM3PApp: N-Acetyl-D-glucosamine(anhydrous)N-Acetylmuramyl-tripeptide amidase (periplasm) | N-Acetyl-D-glucosamine(anhydrous)N-Acetylmuramyl-tripeptide + H2O -> L-alanine-D-glutamate-meso-2,6-diaminoheptanedioate + N-Acetyl-D-glucosamine(anhydrous)N-Acetylmuramic acid | periplasm | - | k141_223_26 | -
MLTGY3pp: Murein lytic transglycosylase (murein3p3p) (periplasm) | Two linked disacharide tripeptide murein units (uncrosslinked, middle of chain) -> 2 N-Acetyl-D-glucosamine(anhydrous)N-Acetylmuramyl-tripeptide | periplasm | - | k141_959_166 | -